Nucleotide Salvage Pathway in an organism or community that the file does not name
Subsystem of HeriocheirGB1 (maureencarey/paradigm), a genome-scale metabolic model of an organism or community that the file does not name. It holds 21 reactions and 9 genes.
The model file names no subsystems; reactions are grouped by the subsystem or pathway that their identifiers have in BiGG, VMH, KEGG or MetaCyc, so a group may be only a fragment of its pathway.

reaction | equation | compartment | EC | gene rule | PMID
DURIK1: Deoxyuridine kinase (ATP:Deoxyuridine) | ATP + Deoxyuridine -> ADP + DUMP + H+ | cytosol | 2.7.1.21, 2.7.1.145 | HERIO_2328-t39_1-p1 | -
TMDS: Thymidylate synthase | DUMP + 5,10-Methylenetetrahydrofolate -> 7,8-Dihydrofolate + DTMP | cytosol | 2.1.1.45 | HERIO_2432-t39_1-p1 | -
NDPK3: Nucleoside-diphosphate kinase (ATP:CDP) | ATP + CDP -> ADP + CTP | cytosol | 2.7.4.6 | HERIO_1677-t39_1-p1 | -
RNDR3: Ribonucleoside-diphosphate reductase (CDP) | CDP + Reduced thioredoxin -> DCDP + H2O + Oxidized thioredoxin | cytosol | 1.17.4.1 | HERIO_2697-t39_1-p1 | -
NDPK7: Nucleoside-diphosphate kinase (ATP:dCDP) | ATP + DCDP -> ADP + DCTP | cytosol | 2.7.4.6 | HERIO_1677-t39_1-p1 | -
DADK: Deoxyadenylate kinase | ATP + DAMP -> ADP + DADP | cytosol | 2.7.4.11, 2.7.4.3, 2.7.4.13 | HERIO_1424-t39_1-p1 | -
NDPK8: Nucleoside-diphosphate kinase (ATP:dADP) | ATP + DADP -> ADP + DATP | cytosol | 2.7.4.6 | HERIO_1677-t39_1-p1 | -
GK1: Guanylate kinase (GMP:ATP) | ATP + GMP -> ADP + GDP | cytosol | 2.7.4.8 | HERIO_1808-t39_1-p1 or HERIO_1885-t39_1-p1 | -
NDPK4: Nucleoside-diphosphate kinase (ATP:dTDP) | ATP + DTDP -> ADP + DTTP | cytosol | 2.7.4.6 | HERIO_1677-t39_1-p1 | -
TMDK1: Thymidine kinase (ATP:thymidine) | ATP + Thymidine -> ADP + DTMP + H+ | cytosol | 2.7.1.21, 2.7.1.145 | HERIO_2328-t39_1-p1 | -
AP4AS: Ap4A synthetase | 2 ATP + H+ -> P1,P4-Bis(5'-adenosyl) tetraphosphate + Diphosphate | cytosol | 2.7.7 | HERIO_2470-t39_1-p1 | -
DGK1: Deoxyguanylate kinase (dGMP:ATP) | ATP + DGMP -> ADP + DGDP | cytosol | 2.7.4.13, 2.7.4.12, 2.7.4.8 | HERIO_1808-t39_1-p1 or HERIO_1885-t39_1-p1 | -
NDPK5: Nucleoside-diphosphate kinase (ATP:dGDP) | ATP + DGDP -> ADP + DGTP | cytosol | 2.7.4.6 | HERIO_1677-t39_1-p1 | -
NDPK1: Nucleoside-diphosphate kinase (ATP:GDP) | ATP + GDP -> ADP + GTP | cytosol | 2.7.4.6 | HERIO_1677-t39_1-p1 | -
NDPK2: Nucleoside-diphosphate kinase (ATP:UDP) | ATP + UDP -> ADP + UTP | cytosol | 2.7.4.6 | HERIO_1677-t39_1-p1 | -
RNDR2: Ribonucleoside-diphosphate reductase (GDP) | GDP + Reduced thioredoxin -> DGDP + H2O + Oxidized thioredoxin | cytosol | 1.17.4.1 | HERIO_2697-t39_1-p1 | -
RNDR1: Ribonucleoside-diphosphate reductase (ADP) | ADP + Reduced thioredoxin -> DADP + H2O + Oxidized thioredoxin | cytosol | 1.17.4.1 | HERIO_2697-t39_1-p1 | -
RNDR4: Ribonucleoside-diphosphate reductase (UDP) | Reduced thioredoxin + UDP -> DUDP + H2O + Oxidized thioredoxin | cytosol | 1.17.4.1 | HERIO_2697-t39_1-p1 | -
NDPK6: Nucleoside-diphosphate kinase (ATP:dUDP) | ATP + DUDP -> ADP + DUTP | cytosol | 2.7.4.6 | HERIO_1677-t39_1-p1 | -
DUTPDP: DUTP diphosphatase | DUTP + H2O -> DUMP + H+ + Diphosphate | cytosol | 3.6.1.23, 3.6.1.9, 3.6.1.- | HERIO_301-t39_1-p1 | -
ADK3: Adentylate kinase (GTP) | AMP + GTP -> ADP + GDP | cytosol | 2.7.4.10, 2.7.4.4 | - | -

Genes: HERIO_2328-t39_1-p1, HERIO_301-t39_1-p1, HERIO_1677-t39_1-p1, HERIO_2697-t39_1-p1, HERIO_1424-t39_1-p1, HERIO_1808-t39_1-p1, HERIO_1885-t39_1-p1, HERIO_2470-t39_1-p1, HERIO_2432-t39_1-p1